A KEGG organism pathway
Organism: Lichenostomus cassidix (helmeted honeyeater)
Genes are placed on KEGG's reference pathway by orthology. The organism may not use every step.
Only part of this genome's gene assignments is listed here.

Reactions
- dTMP => dTDP. ATP + dTMP <=> ADP + dTDP (R02094, EC 2.7.4.9). Catalysed by dTMP kinase: DTYMK (146433486).
- IMP => Inosine. IMP + H2O <=> Inosine + Orthophosphate (R01126, EC 3.1.3.5). Catalysed by 5'-nucleotidase: NT5C1A (146427746), LOC146428154 (146428154), NT5C (146429568), NT5M (146430632), NT5C2 (146435199), LOC146436535 (146436535), NT5C1B (146440322).
- AMP => Adenosine. AMP + H2O <=> Adenosine + Orthophosphate (R00183, EC 3.1.3.5). Catalysed by 5'-nucleotidase: NT5C1A, LOC146428154, NT5C, NT5M, NT5C2, LOC146436535, NT5C1B.
- Hypoxanthine => Xanthine. Hypoxanthine + NAD+ + H2O <=> Xanthine + NADH + H+ (R01768, EC 1.17.1.4). Catalysed by xanthine dehydrogenase/oxidase: XDH (146439145).
- Hypoxanthine => Xanthine. Hypoxanthine + Oxygen + H2O <=> Xanthine + Hydrogen peroxide (R01769, EC 1.17.3.2). Catalysed by xanthine dehydrogenase/oxidase: XDH.
- Xanthosine 5'-phosphate => GMP. ATP + Xanthosine 5'-phosphate + Ammonia <=> AMP + Diphosphate + GMP (R01230, EC 6.3.5.2). Catalysed by GMP synthase (glutamine-hydrolysing): GMPS (146433026).
- Xanthosine 5'-phosphate => GMP. ATP + Xanthosine 5'-phosphate + L-Glutamine + H2O <=> AMP + Diphosphate + GMP + L-Glutamate (R01231, EC 6.3.5.2). Catalysed by GMP synthase (glutamine-hydrolysing): GMPS.
- GMP => Guanosine. GMP + H2O <=> Guanosine + Orthophosphate (R01227, EC 3.1.3.5). Catalysed by 5'-nucleotidase: NT5C1A, LOC146428154, NT5C, NT5M, NT5C2, LOC146436535, NT5C1B.
- Hypoxanthine => IMP. IMP + Diphosphate <=> Hypoxanthine + 5-Phospho-alpha-D-ribose 1-diphosphate (R01132, EC 2.4.2.8). Catalysed by hypoxanthine phosphoribosyltransferase: LOC146432389 (146432389), HPRT1 (146437492).
- GMP => IMP. IMP + Ammonia + NADP+ <=> GMP + NADPH + H+ (R01134, EC 1.7.1.7). Catalysed by GMP reductase: GMPR (146441495).
- dGMP => Deoxyguanosine. dGMP + H2O <=> Deoxyguanosine + Orthophosphate (R01968, EC 3.1.3.5). Catalysed by 5'-nucleotidase: NT5C1A, LOC146428154, NT5C, NT5M, NT5C2, LOC146436535, NT5C1B.
- Guanine => GMP. GMP + Diphosphate <=> Guanine + 5-Phospho-alpha-D-ribose 1-diphosphate (R01229, EC 2.4.2.8). Catalysed by hypoxanthine phosphoribosyltransferase: LOC146432389, HPRT1.
- UMP => Uridine. UMP + H2O <=> Uridine + Orthophosphate (R00963, EC 3.1.3.5). Catalysed by 5'-nucleotidase: NT5C1A, LOC146428154, NT5C, NT5M, NT5C2, LOC146436535, NT5C1B.
- Uridine => UMP. ATP + Uridine <=> ADP + UMP (R00964, EC 2.7.1.48). Catalysed by uridine kinase: UCKL1 (146428644), UCK1 (146429876), UCK2 (146434143), LOC146440586 (146440586).
- Uridine => UMP. GTP + Uridine <=> GDP + UMP (R00968, EC 2.7.1.48). Catalysed by uridine kinase: UCKL1, UCK1, UCK2, LOC146440586.
- Uridine <=> Uracil. Uridine + Orthophosphate <=> Uracil + alpha-D-Ribose 1-phosphate (R01876, EC 2.4.2.3). Catalysed by uridine phosphorylase: UPP2 (146434987), UPP1 (146441687).
- CMP => Cytidine. CMP + H2O <=> Cytidine + Orthophosphate (R00511, EC 3.1.3.5). Catalysed by 5'-nucleotidase: NT5C1A, LOC146428154, NT5C, NT5M, NT5C2, LOC146436535, NT5C1B.
- Cytidine => CMP. ATP + Cytidine <=> ADP + CMP (R00513, EC 2.7.1.48). Catalysed by uridine kinase: UCKL1, UCK1, UCK2, LOC146440586.
- Cytidine => CMP. GTP + Cytidine <=> GDP + CMP (R00517, EC 2.7.1.48). Catalysed by uridine kinase: UCKL1, UCK1, UCK2, LOC146440586.
- dUMP => dUDP. ATP + dUMP <=> ADP + dUDP (R02098, EC 2.7.4.9). Catalysed by dTMP kinase: DTYMK.
- dUMP => Deoxyuridine. dUMP + H2O <=> Deoxyuridine + Orthophosphate (R02102, EC 3.1.3.5). Catalysed by 5'-nucleotidase: NT5C1A, LOC146428154, NT5C, NT5M, NT5C2, LOC146436535, NT5C1B.
- dCMP => Deoxycytidine. dCMP + H2O <=> Deoxycytidine + Orthophosphate (R01664, EC 3.1.3.5). Catalysed by 5'-nucleotidase: NT5C1A, LOC146428154, NT5C, NT5M, NT5C2, LOC146436535, NT5C1B.
- dTMP => Thymidine. dTMP + H2O <=> Thymidine + Orthophosphate (R01569, EC 3.1.3.5). Catalysed by 5'-nucleotidase: NT5C1A, LOC146428154, NT5C, NT5M, NT5C2, LOC146436535, NT5C1B.
- dTTP => dTMP. dTTP + H2O <=> dTMP + Diphosphate (R11323, EC 3.6.1.9). Catalysed by ectonucleotide pyrophosphatase/phosphodiesterase family member 1/3: LOC146439802 (146439802), LOC146439803 (146439803).
- Adenosine <=> AMP. ATP + Adenosine <=> ADP + AMP (R00185, EC 2.7.1.20). Catalysed by adenosine kinase: ADK (146435450).
- Xanthine => Xanthosine 5'-phosphate. Xanthosine 5'-phosphate + Diphosphate <=> Xanthine + 5-Phospho-alpha-D-ribose 1-diphosphate (R02142, EC 2.4.2.8). Catalysed by hypoxanthine phosphoribosyltransferase: LOC146432389, HPRT1.
- Xanthosine 5'-phosphate => Xanthosine. Xanthosine 5'-phosphate + H2O <=> Xanthosine + Orthophosphate (R02719, EC 3.1.3.5). Catalysed by 5'-nucleotidase: NT5C1A, LOC146428154, NT5C, NT5M, NT5C2, LOC146436535, NT5C1B.
- ATP => AMP. ATP + H2O <=> AMP + Diphosphate (R00087, EC 3.6.1.9). Catalysed by ectonucleotide pyrophosphatase/phosphodiesterase family member 1/3: LOC146439802, LOC146439803.
- GTP => GMP. GTP + H2O <=> GMP + Diphosphate (R00426, EC 3.6.1.9). Catalysed by ectonucleotide pyrophosphatase/phosphodiesterase family member 1/3: LOC146439802, LOC146439803.
- UTP => UMP. UTP + H2O <=> UMP + Diphosphate (R00662, EC 3.6.1.9). Catalysed by ectonucleotide pyrophosphatase/phosphodiesterase family member 1/3: LOC146439802, LOC146439803.
- CTP => CMP. CTP + H2O <=> CMP + Diphosphate (R00515, EC 3.6.1.9). Catalysed by ectonucleotide pyrophosphatase/phosphodiesterase family member 1/3: LOC146439802, LOC146439803.
- 2'-Deoxyinosine 5'-phosphate => Deoxyinosine. 2'-Deoxyinosine 5'-phosphate + H2O <=> Deoxyinosine + Orthophosphate (R12958, EC 3.1.3.5). Catalysed by 5'-nucleotidase: NT5C1A, LOC146428154, NT5C, NT5M, NT5C2, LOC146436535, NT5C1B.
- dAMP => Deoxyadenosine. dAMP + H2O <=> Deoxyadenosine + Orthophosphate (R02088, EC 3.1.3.5). Catalysed by 5'-nucleotidase: NT5C1A, LOC146428154, NT5C, NT5M, NT5C2, LOC146436535, NT5C1B.

The pathway described above: Nucleotide metabolism - Lichenostomus cassidix (helmeted honeyeater)
KEGG pathway lcai01232
Class: Pathway map
